SRR9274935.asm1 (Gibbons-Lab/2021_microbiome_course_data): Alternate Carbon and Nitrogen source, Amines and Polyamines Metabolism
Organism: an organism or community that the file does not name
16 reactions and 4 genes.
The model file names no subsystems; reactions are grouped by the subsystem or pathway that their identifiers have in BiGG, VMH, KEGG or MetaCyc, so a group may be only a fragment of its pathway.

- Choline sulfate + H2O => Choline + H+ + Sulfate in the cytosol. CHOLINE-SULFATASE-RXN (EC 3.1.6.6), no gene assigned.
- Creatine cytosol + H2O => Sarcosine + Urea in the cytosol. Creatinase, no gene assigned.
- O2 + Sarcosine + 5,6,7,8-Tetrahydrofolate => Glycine + Hydrogen peroxide + 5,10-Methylenetetrahydrofolate in the cytosol. Sarcosine oxidase  tetrahydrofolate dependent, no gene assigned.
- L-Carnitine + NAD+ => 3 dehydrocarnitine + H+ + NADH in the cytosol. Carnitine 3 dehydrogenase, no gene assigned.
- 3 dehydrocarnitine + Succinyl-CoA => 3 dehydrocarnitine coenzyme A + Succinate in the cytosol. 3 oxoacid CoA transferase  Succinyl CoA dehydrocarnitine, no gene assigned.
- CoA + 3 dehydrocarnitine coenzyme A <=> Acetyl-CoA + Glycine betaine coenzyme A in the cytosol. Glycine betaine CoA C acetyltransferase, no gene assigned.
- Glycine betaine coenzyme A + H2O => CoA + Glycine betaine + H+ in the cytosol. Glycine betaine CoA thioesterase, no gene assigned.
- Creatinine + H2O + H+ => N Methylhydantoin + Ammonium in the cytosol. Creatinine iminohydrolase, encoded by k141_8_42.
- ATP + 2 H2O + N Methylhydantoin => N Carbamoylsarcosine + ADP + 2 H+ + Phosphate in the cytosol. N methylhydantoinase  ATP hydrolysing, no gene assigned.
- N Carbamoylsarcosine + H2O + 2 H+ => CO2 + Ammonium + Sarcosine in the cytosol. N carbamoylsarcosine amidohydrolase, no gene assigned.
- Gamma-glutamyl-gamma-butyraldehyde + H2O + NAD+ <=> Gamma-glutamyl-gamma aminobutyric acid + 2 H+ + NADH in the cytosol. Gamma glutamyl gamma aminobutyric acid dehydrogenase, no gene assigned.
- Putrescine + Pyruvate => 4-Aminobutanal + L-Alanine in the cytosol. Putrescine Transaminase  pyruvate, encoded by k141_5_14.
- Gamma glutamyl gamma delta Aminovalerate acid + H2O => 5-Aminopentanoate + L-Glutamate in the cytosol. Gamma glutamyl delta amino valeric acid hydrolase, encoded by k141_10_20.
- 1,5-Diaminopentane + ATP + L-Glutamate => ADP + Gamma glutamyl cadaverine synthase + H+ + Phosphate in the cytosol. Gamma glutamyl cadaverine synthase, encoded by k141_17_35.
- Gamma glutamyl cadaverine synthase + H2O + O2 => Gamma glutamyl delta Aminopentanal + Hydrogen peroxide + Ammonium in the cytosol. Gamma glutamyl cadaverine oxidase, no gene assigned.
- Gamma glutamyl delta Aminopentanal + H2O + NAD+ <=> Gamma glutamyl gamma delta Aminovalerate acid + 2 H+ + NADH in the cytosol. Gamma glutamyl delta aminovalerate dehydrogenase, no gene assigned.